Lipopolysaccharide Biosynthesis / Recycling in Aeromonas veronii
Subsystem of KBase model GCF_001593245.1, a genome-scale metabolic model of Aeromonas veronii. It holds 10 reactions.
The model file names no subsystems; reactions are grouped by the subsystem or pathway that their identifiers have in BiGG, VMH, KEGG or MetaCyc, so a group may be only a fragment of its pathway.

reaction | equation | compartment | EC | gene rule | PMID
LPS heptose kinase I (LPS core synthesis) | ATP + heptosyl-heptosyl-kdo2-lipidA → ADP + 4 H+ + phospho-heptosyl-heptosyl-kdo2-lipidA | cytosol | - | - | -
heptosyltransferase III (LPS core synthesis) | ADP-L-glycero-D-manno-heptose + phospho-heptosyl-heptosyl-kdo2-lipidA → ADP + heptosyl-phospho-heptosyl-heptosyl-kdo2-lipidA | cytosol | - | - | -
LPS heptose kinase II (LPS core synthesis) | ATP + heptosyl-phospho-heptosyl-heptosyl-kdo2-lipidA → ADP + H+ + phospho-heptosyl-phospho-heptosyl-heptosyl-kdo2-lipidA | cytosol | - | - | -
3-deoxy-D-manno-octulosonic acid transferase III (LPS core biosynthesis) | CMP-KDO + phospho-heptosyl-phospho-heptosyl-heptosyl-kdo2-lipidA → CMP + H+ + kdo-phospho-heptosyl-phospho-heptosyl-heptosyl-kdo2-lipidA | cytosol | - | - | -
rhamnosyltransferase I (LPS core biosynthesis) | 4 H+ + dTDP-rhamnose + kdo-phospho-heptosyl-phospho-heptosyl-heptosyl-kdo2-lipidA → dTDP + inner core oligosaccharide lipid A | cytosol | - | - | -
glucosyltransferase I (LPS core synthesis) | UDP-glucose + inner core oligosaccharide lipid A → UDP + 4 H+ + glucosyl-inner core oligosaccharide lipid A | cytosol | - | - | -
galactosyltransferase I (LPS core synthesis) | UDP-glucose + glucosyl-inner core oligosaccharide lipid A → UDP + galactosyl-glucosyl-inner core oligosaccharide lipid A | cytosol | - | - | -
glucosyltransferase II (LPS core synthesis) | UDP-glucose + galactosyl-glucosyl-inner core oligosaccharide lipid A → UDP + glucosyl-galactosyl-glucosyl-inner core oligosaccharide lipid A | cytosol | - | - | -
glucosyltransferase III (LPS core synthesis) | UDP-glucose + glucosyl-galactosyl-glucosyl-inner core oligosaccharide lipid A → UDP + glucosyl-glucosyl-galactosyl-glucosyl-inner core oligosaccharide lipid A | cytosol | - | - | -
heptosyltransferase IV (LPS core synthesis) | ADP-L-glycero-D-manno-heptose + glucosyl-glucosyl-galactosyl-glucosyl-inner core oligosaccharide lipid A → ADP + core oligosaccharide lipid A | cytosol | - | - | -